O-Antigen nucleotide sugar biosynthesis - Chlamydia psittaci 84/55
KEGG pathway cpsb00541
Organism: Chlamydia psittaci 84/55 (Prokaryotes > Bacteria > Chlamydiota > Chlamydia)
Genes are placed on KEGG's reference pathway by orthology. The organism may not use every step.
Class: Metabolism > Glycan biosynthesis and metabolism

CMP-KDO biosynthesis, ribulose-5P => CMP-KDO (module M00063, partly present):
Step 1: D-Ribulose 5-phosphate <=> D-Arabinose 5-phosphate. D-Arabinose 5-phosphate <=> D-Ribulose 5-phosphate (R01530, EC 5.3.1.13). Catalysed by arabinose-5-phosphate isomerase: B595_0253.
Step 2: D-Arabinose 5-phosphate => 3-Deoxy-D-manno-octulosonate 8-phosphate. 3-Deoxy-D-manno-octulosonate 8-phosphate + Orthophosphate <=> Phosphoenolpyruvate + D-Arabinose 5-phosphate + H2O (R03254, EC 2.5.1.55). Catalysed by 2-dehydro-3-deoxyphosphooctonate aldolase (KDO 8-P synthase): kdsA (B595_0028).
Step 3: 3-Deoxy-D-manno-octulosonate 8-phosphate => 3-Deoxy-D-manno-octulosonate. Reaction R03350. No gene is listed for this step.
Step 4: 3-Deoxy-D-manno-octulosonate => CMP-3-deoxy-D-manno-octulosonate. CTP + 3-Deoxy-D-manno-octulosonate <=> Diphosphate + CMP-3-deoxy-D-manno-octulosonate (R03351, EC 2.7.7.38). Catalysed by 3-deoxy-manno-octulosonate cytidylyltransferase (CMP-KDO synthetase): kdsB (B595_0686).

Further reactions:
  N-Acetyl-alpha-D-glucosamine 1-phosphate => UDP-N-acetyl-alpha-D-glucosamine. UTP + N-Acetyl-alpha-D-glucosamine 1-phosphate <=> Diphosphate + UDP-N-acetyl-alpha-D-glucosamine (R00416, EC 2.7.7.23). Catalysed by UDP-N-acetylglucosamine/UDP-N-acetylgalactosamine diphosphorylase: B595_1044; bifunctional UDP-N-acetylglucosamine pyrophosphorylase / glucosamine-1-phosphate N-acetyltransferase: B595_1155.
